modelJoint_HS_ALL_c400 (opencobra/cobratoolbox): transport, mitochondrial
Organism: Bacteroides thetaiotaomicron VPI-5482
3 reactions and 1 gene.

1. transport of acetylcarnitine from cytosol to mitochondrial inner matrix (HSC2tmc)
   HSacrn [cytosol] <=> HSacrn [mitochondrion]
   Genes: 788.1

2. transport of propionylcarnitine to mitochondrial matrix (HSC3tmc)
   HSpcrn [cytosol] <=> HSpcrn [mitochondrion]
   Genes: 788.1

3. transport of bytyrylcarnitine into mitochondrial matrix (HSC4tmc)
   HSc4crn [cytosol] <=> HSc4crn [mitochondrion]
   Genes: 788.1